AGORA2 Enterococcus faecium 1141733: Transport, extracellular
Organism: Enterococcus faecium 1141733
157 reactions and 204 genes.

1. 1,2 diacylglycerol transport (extracellular to cytoplasm, n-C18:0)
   1,2-Diacyl-sn-glycerol (dioctadecanoyl, n-C18:0) [extracellular space] => 1,2-Diacyl-sn-glycerol (dioctadecanoyl, n-C18:0) [cytosol]

2. 1,5-Diaminopentane (cadaverine) export
   1,5-Diaminopentane [cytosol] => 1,5-Diaminopentane [extracellular space]

3. 2-Oxobutanoate transport via proton symport, reversible
   2-Oxobutanoate [extracellular space] + H+ [extracellular space] <=> 2-Oxobutanoate [cytosol] + H+ [cytosol]

4. Acetaldehyde Reversible Transport
   Acetaldehyde [extracellular space] <=> Acetaldehyde [cytosol]

5. N-acetylglucosamine transport via proton symport irreversible
   N-acetyl-D-glucosamine [extracellular space] + H+ [extracellular space] => N-acetyl-D-glucosamine [cytosol] + H+ [cytosol]

6. N-Acetyl-D-glucosamine transport via PEP:Pyr PTS, EC 2.7.1.69
   N-acetyl-D-glucosamine [extracellular space] + Phosphoenolpyruvate [cytosol] => N-acetyl-D-glucosamine 6-phosphate(2-) [cytosol] + Pyruvate [cytosol]
   Genes: EFSG_RS16450 and EFSG_RS17075 and unknown gene and EFSG_RS17075

7. R acetoin diffusion
   (R)-Acetoin [extracellular space] <=> (R)-Acetoin [cytosol]

8. acetate transporter
   Acetate [extracellular space] <=> Acetate [cytosol]

9. Adenosine Transport Cnt3
   Adenosine [extracellular space] + H+ [extracellular space] <=> Adenosine [cytosol] + H+ [cytosol]

10. L-alanyl-L-aspartate transport via ABC system
   L-alanyl-L-aspartate [extracellular space] + ATP [cytosol] + H2O [cytosol] => ADP [cytosol] + L-alanyl-L-aspartate [cytosol] + H+ [cytosol] + phosphate [cytosol]
   Genes: (EFSG_RS13855 or EFSG_RS13495 or EFSG_RS15130) or (EFSG_RS13865 or EFSG_RS13485 or EFSG_RS15120) or (EFSG_RS13860 or EFSG_RS15125 or EFSG_RS13500) or (EFSG_RS13875 or EFSG_RS15110 or EFSG_RS13480)

11. L-alanyl-L-glutamine transport via ABC system
   L-alanyl-L-glutamine [extracellular space] + ATP [cytosol] + H2O [cytosol] => ADP [cytosol] + L-alanyl-L-glutamine [cytosol] + H+ [cytosol] + phosphate [cytosol]
   Genes: (EFSG_RS13495 or EFSG_RS15130 or EFSG_RS13855) or (EFSG_RS13865 or EFSG_RS13485 or EFSG_RS15120) or (EFSG_RS13500 or EFSG_RS15125 or EFSG_RS13860) or (EFSG_RS13875 or EFSG_RS15110 or EFSG_RS13480)

12. L-alanyl-L-glutamate transport via ABC system
   L-alanyl-L-glutamate [extracellular space] + ATP [cytosol] + H2O [cytosol] => ADP [cytosol] + L-alanyl-L-glutamate [cytosol] + H+ [cytosol] + phosphate [cytosol]
   Genes: (EFSG_RS15130 or EFSG_RS13495 or EFSG_RS13855) or (EFSG_RS15120 or EFSG_RS13485 or EFSG_RS13865) or (EFSG_RS15125 or EFSG_RS13860 or EFSG_RS13500) or (EFSG_RS13875 or EFSG_RS13480 or EFSG_RS15110)

13. L-alanylglycine transport via ABC system
   L-alanylglycine [extracellular space] + ATP [cytosol] + H2O [cytosol] => ADP [cytosol] + L-alanylglycine [cytosol] + H+ [cytosol] + phosphate [cytosol]
   Genes: (EFSG_RS13855 or EFSG_RS13495 or EFSG_RS15130) or (EFSG_RS13865 or EFSG_RS13485 or EFSG_RS15120) or (EFSG_RS13500 or EFSG_RS13860 or EFSG_RS15125) or (EFSG_RS15110 or EFSG_RS13480 or EFSG_RS13875)

14. L-alanyl-L-histidine transport via ABC system
   L-alanyl-L-histidine [extracellular space] + ATP [cytosol] + H2O [cytosol] => ADP [cytosol] + L-alanyl-L-histidine [cytosol] + H+ [cytosol] + phosphate [cytosol]
   Genes: (EFSG_RS13855 or EFSG_RS15130 or EFSG_RS13495) or (EFSG_RS13865 or EFSG_RS13485 or EFSG_RS15120) or (EFSG_RS13860 or EFSG_RS15125 or EFSG_RS13500) or (EFSG_RS13875 or EFSG_RS15110 or EFSG_RS13480)

15. L-alanyl-L-leucine transport via ABC system
   L-alanyl-L-leucine [extracellular space] + ATP [cytosol] + H2O [cytosol] => ADP [cytosol] + L-alanyl-L-leucine [cytosol] + H+ [cytosol] + phosphate [cytosol]
   Genes: (EFSG_RS13855 or EFSG_RS15130 or EFSG_RS13495) or (EFSG_RS13865 or EFSG_RS15120 or EFSG_RS13485) or (EFSG_RS13500 or EFSG_RS15125 or EFSG_RS13860) or (EFSG_RS13480 or EFSG_RS15110 or EFSG_RS13875)

16. Transport of Alanine via Pat4
   L-alanine [extracellular space] <=> L-alanine [cytosol]
   Genes: 565659.3.1138.peg or 565659.3.1588.peg

17. L-alanyl-L-threonine transport via ABC system
   L-alanyl-L-threonine [extracellular space] + ATP [cytosol] + H2O [cytosol] => ADP [cytosol] + L-alanyl-L-threonine [cytosol] + H+ [cytosol] + phosphate [cytosol]
   Genes: (EFSG_RS13855 or EFSG_RS15130 or EFSG_RS13495) or (EFSG_RS13865 or EFSG_RS13485 or EFSG_RS15120) or (EFSG_RS13500 or EFSG_RS15125 or EFSG_RS13860) or (EFSG_RS15110 or EFSG_RS13480 or EFSG_RS13875)

18. arbutin transport via PEP:Pyr PTS
   Arbutin [extracellular space] + Phosphoenolpyruvate [cytosol] => Arbutin 6-phosphate [cytosol] + Pyruvate [cytosol]
   Genes: (EFSG_RS07955 or EFSG_RS06720) and (EFSG_RS07955 or EFSG_RS06720) and EFSG_RS16450 and unknown gene and (EFSG_RS07955 or EFSG_RS06720)

19. L-arabinose transport via ABC system, EC 3.6.3.17
   L-arabinose [extracellular space] + ATP [cytosol] + H2O [cytosol] => ADP [cytosol] + L-arabinose [cytosol] + H+ [cytosol] + phosphate [cytosol]
   Genes: (EFSG_RS18550 and EFSG_RS18555 and EFSG_RS18545) or EFSG_RS15190 or (EFSG_RS11610 or EFSG_RS17115) or (EFSG_RS17110 or EFSG_RS11605) or (EFSG_RS11600 or EFSG_RS17105)

20. L-arabinose transport via proton symport
   L-arabinose [extracellular space] + H+ [extracellular space] <=> L-arabinose [cytosol] + H+ [cytosol]
   Genes: EFSG_RS14840

21. L arginine transport in via proton symport
   L-arginine [extracellular space] + H+ [extracellular space] => L-arginine [cytosol] + H+ [cytosol]

22. Y+Lat2 Utilized Transport
   L-arginine [extracellular space] + Ornithine [cytosol] <=> L-arginine [cytosol] + Ornithine [extracellular space]
   Genes: 565659.3.1148.peg or 565659.3.784.peg or 565659.3.991.peg

23. arsenobetaine transport in via ABC system
   Arsenobetaine [extracellular space] + ATP [cytosol] + H2O [cytosol] => ADP [cytosol] + Arsenobetaine [cytosol] + H+ [cytosol] + phosphate [cytosol]
   Genes: EFSG_RS14660 and EFSG_RS14660 and EFSG_RS14655

24. Biotin transport via ABC system
   ATP [cytosol] + Biotin [extracellular space] + H2O [cytosol] => ADP [cytosol] + Biotin [cytosol] + H+ [cytosol] + phosphate [cytosol]
   Genes: 565659.3.1616_16.peg

25. Calcium transport via proton antiport, irreversible
   calcium(2+) [extracellular space] + H+ [cytosol] => calcium(2+) [cytosol] + H+ [extracellular space]

26. cadmium transport out via ABC system, EC 3.6.3.3, 3.6.3.46
   ATP [cytosol] + Cadmium [cytosol] + H2O [cytosol] => ADP [cytosol] + Cadmium [extracellular space] + H+ [cytosol] + phosphate [cytosol]
   Genes: EFSG_RS08285 or EFSG_RS16590 or EFSG_RS11460 or EFSG_RS08290 or EFSG_RS08260

27. cadmium transport out via antiport, reversible
   Cadmium [cytosol] + H+ [extracellular space] + potassium [extracellular space] <=> Cadmium [extracellular space] + H+ [cytosol] + potassium [cytosol]
   Genes: EFSG_RS16315

28. potassium transport via uniport reversible (facilitated diffusion)
   potassium [extracellular space] <=> potassium [cytosol]

29. potassium proton antiporter irreversible
   H+ [extracellular space] + potassium [cytosol] => H+ [cytosol] + potassium [extracellular space]
   Genes: EFSG_RS07485 or EFSG_RS16295

30. Zinc transport out via antiport
   H+ [extracellular space] + potassium [extracellular space] + Zinc [cytosol] <=> H+ [cytosol] + potassium [cytosol] + Zinc [extracellular space]
   Genes: EFSG_RS16315

31. zinc transport via ABC system, EC 3.6.3.5
   ATP [cytosol] + H2O [cytosol] + Zinc [extracellular space] => ADP [cytosol] + H+ [cytosol] + phosphate [cytosol] + Zinc [cytosol]
   Genes: EFSG_RS16880 and EFSG_RS16890 and EFSG_RS16885

32. cellobiose transport via PEPPyr PTS
   cellobiose [extracellular space] + Phosphoenolpyruvate [cytosol] => 6-Phospho-beta-D-glucosyl-(1,4)-D-glucose [cytosol] + Pyruvate [cytosol]
   Genes: ((EFSG_RS18505 or EFSG_RS17725 or EFSG_RS16065) and (EFSG_RS12340 or EFSG_RS18515 or EFSG_RS06830 or EFSG_RS12705 or EFSG_RS17710 or EFSG_RS12575 or EFSG_RS06735 or EFSG_RS17730 or EFSG_RS16070 or EFSG_RS14710 or EFSG_RS08525 or EFSG_RS14730)) or (EFSG_RS16060 or EFSG_RS07745 or EFSG_RS18495 or EFSG_RS17720)

33. L-cysteinylglycine transport via ABC system
   ATP [cytosol] + L-cysteinylglycine [extracellular space] + H2O [cytosol] => ADP [cytosol] + L-cysteinylglycine [cytosol] + H+ [cytosol] + phosphate [cytosol]
   Genes: (EFSG_RS13855 or EFSG_RS13495 or EFSG_RS15130) or (EFSG_RS15120 or EFSG_RS13485 or EFSG_RS13865) or (EFSG_RS13860 or EFSG_RS15125 or EFSG_RS13500) or (EFSG_RS13875 or EFSG_RS15110 or EFSG_RS13480)

34. choline transport via ABC system
   ATP [cytosol] + Choline [extracellular space] + H2O [cytosol] => ADP [cytosol] + Choline [cytosol] + H+ [cytosol] + phosphate [cytosol]
   Genes: EFSG_RS12980 and EFSG_RS12985 and EFSG_RS12990 and EFSG_RS12975

35. choline transport via proton symport, reversible
   Choline [extracellular space] + H+ [extracellular space] <=> Choline [cytosol] + H+ [cytosol]
   Genes: EFSG_RS14995

36. Choline ABC transport
   ATP [cytosol] + Choline sulfate [extracellular space] + H2O [cytosol] => ADP [cytosol] + Choline sulfate [cytosol] + H+ [cytosol] + phosphate [cytosol]
   Genes: EFSG_RS12975 and EFSG_RS12990 and EFSG_RS12985 and EFSG_RS12980

37. citrate transport in via proton symport
   Citrate [extracellular space] + H+ [extracellular space] => Citrate [cytosol] + H+ [cytosol]
   Genes: WP_002308997.1 or WP_002309881.1

38. CO2 Transporter via Diffusion
   CO2 [extracellular space] <=> CO2 [cytosol]

39. cobalt transport in/out via permease (no H+)
   Co2+ [cytosol] <=> Co2+ [extracellular space]
   Genes: EFSG_RS15935 or EFSG_RS19240

40. L-carnitine transport via ABC system
   ATP [cytosol] + L-Carnitine [extracellular space] + H2O [cytosol] => ADP [cytosol] + L-Carnitine [cytosol] + H+ [cytosol] + phosphate [cytosol]
   Genes: EFSG_RS12985 and EFSG_RS12990 and EFSG_RS12975 and EFSG_RS12980

41. Crotono-betaine ABC transport
   ATP [cytosol] + crotonobetaine [extracellular space] + H2O [cytosol] => ADP [cytosol] + crotonobetaine [cytosol] + H+ [cytosol] + phosphate [cytosol]
   Genes: EFSG_RS14655 and EFSG_RS14660 and EFSG_RS14660

42. D-Alanine Transport via Proton Symport
   D-alanine [extracellular space] + H+ [extracellular space] <=> D-alanine [cytosol] + H+ [cytosol]
   Genes: EFSG_RS13170 or (unknown gene and EFSG_RS13170)

43. Gemcitabine (2,2-difluorodeoxycytidine) Purine nucleoside ABC transporter
   ATP [cytosol] + Gemcitabine [extracellular space] + H2O [cytosol] => ADP [cytosol] + Gemcitabine [cytosol] + H+ [cytosol] + phosphate [cytosol]

44. 2,2-Difluorodeoxyuridine export
   2,2-Difluorodeoxyuridine [cytosol] => 2,2-Difluorodeoxyuridine [extracellular space]

45. L-Dopa/Dopamine antiport
   L-dopa [extracellular space] + Dopamine [cytosol] <=> L-dopa [cytosol] + Dopamine [extracellular space]
   Genes: 565659.3.2421.peg

46. L-Dopa/Dopamine antiport via Na+ and proton
   L-dopa [extracellular space] + Dopamine [cytosol] + H+ [cytosol] + Sodium [extracellular space] <=> L-dopa [cytosol] + Dopamine [extracellular space] + H+ [extracellular space] + Sodium [cytosol]
   Genes: 565659.3.2422.peg

47. Deoxyribose transport via ABC system
   ATP [cytosol] + 2-deoxy-D-ribose [extracellular space] + H2O [cytosol] => ADP [cytosol] + 2-deoxy-D-ribose [cytosol] + H+ [cytosol] + phosphate [cytosol]
   Genes: unknown genes and EFSG_RS18320 and unknown gene

48. d_Serine transport via proton symport
   H+ [extracellular space] + D-serine [extracellular space] <=> H+ [cytosol] + D-serine [cytosol]
   Genes: EFSG_RS13170

49. D-Lactate Transport via Proton Symport
   H+ [extracellular space] + D-lactate [extracellular space] <=> H+ [cytosol] + D-lactate [cytosol]

50. ethanol reversible transport via proton symport
   Ethanol [extracellular space] + H+ [extracellular space] <=> Ethanol [cytosol] + H+ [cytosol]

51. iron (II) transport via ABC system
   ATP [cytosol] + Fe2+ [extracellular space] + H2O [cytosol] => ADP [cytosol] + Fe2+ [cytosol] + H+ [cytosol] + phosphate [cytosol]
   Genes: EFSG_RS14640 or WP_002310028.1

52. iron (III) transport via ABC system, EC 3.6.3.30
   ATP [cytosol] + Fe3+ [extracellular space] + H2O [cytosol] => ADP [cytosol] + Fe3+ [cytosol] + H+ [cytosol] + phosphate [cytosol]

53. Ferrichrome transport via ABC module
   ATP [cytosol] + Ferrichrome [extracellular space] + H2O [cytosol] => ADP [cytosol] + Ferrichrome [cytosol] + H+ [cytosol] + phosphate [cytosol]
   Genes: EFSG_RS13435 and EFSG_RS13425 and EFSG_RS13420

54. formate transport in via proton symport
   Formate [extracellular space] + H+ [extracellular space] <=> Formate [cytosol] + H+ [cytosol]
   Genes: EFSG_RS13295

55. D-fructose transport via PEP:Pyr PTS
   D-Fructose [extracellular space] + Phosphoenolpyruvate [cytosol] => D-Fructose 1-phosphate [cytosol] + Pyruvate [cytosol]
   Genes: unknown gene and (EFSG_RS14595 or EFSG_RS09595 or EFSG_RS14590 or EFSG_RS14580 or EFSG_RS14585) and (EFSG_RS14580 or EFSG_RS14590 or EFSG_RS09595 or EFSG_RS14595) and EFSG_RS16450 and (EFSG_RS14580 or EFSG_RS09595 or EFSG_RS14590 or EFSG_RS14595)

56. Transport of D-Fructose via Uniport
   D-Fructose [extracellular space] <=> D-Fructose [cytosol]

57. Galactitol transport via PEP:Pyr PTS
   galactitol [extracellular space] + Phosphoenolpyruvate [cytosol] => Galactitol 1-phosphate [cytosol] + Pyruvate [cytosol]
   Genes: EFSG_RS12370 and unknown gene and EFSG_RS12375 and EFSG_RS16450 and EFSG_RS12380

58. D-galactose transport via ABC system, EC 3.6.3.17
   ATP [cytosol] + D-Galactose [extracellular space] + H2O [cytosol] => ADP [cytosol] + D-Galactose [cytosol] + H+ [cytosol] + phosphate [cytosol]

59. Galactose Transport (Uniport)
   D-Galactose [extracellular space] <=> D-Galactose [cytosol]

60. D-Galactose Transport via Proton Symport
   D-Galactose [extracellular space] + 2 H+ [extracellular space] => D-Galactose [cytosol] + 2 H+ [cytosol]
   Genes: EFSG_RS14840

61. D-glucosamine transport via PEP:Pyr PTS
   D-Glucosamine [extracellular space] + Phosphoenolpyruvate [cytosol] => D-Glucosamine 6-phosphate [cytosol] + Pyruvate [cytosol]
   Genes: unknown gene and EFSG_RS16450

62. gbbtn[c] ABC transport
   ATP [cytosol] + gamma-butyrobetaine [extracellular space] + H2O [cytosol] => ADP [cytosol] + gamma-butyrobetaine [cytosol] + H+ [cytosol] + phosphate [cytosol]
   Genes: EFSG_RS14655 and EFSG_RS14660 and EFSG_RS14660

63. D-glucose transport via ABC system, EC 3.6.3.17
   ATP [cytosol] + D-glucose [extracellular space] + H2O [cytosol] => ADP [cytosol] + D-glucose [cytosol] + H+ [cytosol] + phosphate [cytosol]
   Genes: (EFSG_RS18545 and EFSG_RS18555 and EFSG_RS18550) or EFSG_RS15190

64. D-glucose transport via PEP:Pyr PTS
   D-glucose [extracellular space] + Phosphoenolpyruvate [cytosol] => D-Glucose 6-phosphate [cytosol] + Pyruvate [cytosol]
   Genes: unknown genes and EFSG_RS16450 and unknown gene) or ((EFSG_RS19495 or EFSG_RS18155 or EFSG_RS12545) and (EFSG_RS12545 or EFSG_RS19495 or EFSG_RS18155))

65. L-glutamine transport via ABC system, EC 3.6.3.21
   ATP [cytosol] + L-glutamine [extracellular space] + H2O [cytosol] => ADP [cytosol] + L-glutamine [cytosol] + H+ [cytosol] + phosphate [cytosol]
   Genes: unknown gene and EFSG_RS11305 and unknown gene

66. 4-aminobutyrate/glutamate antiport
   4-Aminobutanoate [cytosol] + L-glutamate [extracellular space] <=> 4-Aminobutanoate [extracellular space] + L-glutamate [cytosol]
   Genes: EFSG_RS12685 or EFSG_RS10425

67. Glycyl-L-asparagine transport via ABC system
   ATP [cytosol] + Glycyl-L-asparagine [extracellular space] + H2O [cytosol] => ADP [cytosol] + Glycyl-L-asparagine [cytosol] + H+ [cytosol] + phosphate [cytosol]
   Genes: (EFSG_RS13495 or EFSG_RS15130 or EFSG_RS13855) or (EFSG_RS13865 or EFSG_RS13485 or EFSG_RS15120) or (EFSG_RS13500 or EFSG_RS13860 or EFSG_RS15125) or (EFSG_RS13480 or EFSG_RS15110 or EFSG_RS13875)

68. Glycyl-L-aspartate transport via ABC system
   ATP [cytosol] + Glycyl-L-aspartate [extracellular space] + H2O [cytosol] => ADP [cytosol] + Glycyl-L-aspartate [cytosol] + H+ [cytosol] + phosphate [cytosol]
   Genes: (EFSG_RS13855 or EFSG_RS15130 or EFSG_RS13495) or (EFSG_RS13865 or EFSG_RS15120 or EFSG_RS13485) or (EFSG_RS13500 or EFSG_RS13860 or EFSG_RS15125) or (EFSG_RS15110 or EFSG_RS13480 or EFSG_RS13875)

69. Glycine betaine transport via ABC system
   ATP [cytosol] + glycine betaine [extracellular space] + H2O [cytosol] => ADP [cytosol] + glycine betaine [cytosol] + H+ [cytosol] + phosphate [cytosol]
   Genes: (EFSG_RS14660 and EFSG_RS14655 and EFSG_RS14660) or EFSG_RS11860 or EFSG_RS11865 or EFSG_RS14655

70. Gly-Cys ABC transporter
   ATP [cytosol] + Gly-Cys [extracellular space] + H2O [cytosol] => ADP [cytosol] + Gly-Cys [cytosol] + H+ [cytosol] + phosphate [cytosol]
   Genes: (EFSG_RS13495 or EFSG_RS15130 or EFSG_RS13855) or (EFSG_RS13865 or EFSG_RS15120 or EFSG_RS13485) or (EFSG_RS15125 or EFSG_RS13860 or EFSG_RS13500) or (EFSG_RS13875 or EFSG_RS13480 or EFSG_RS15110)

71. Glycerol Transport via Channel
   Glycerol [cytosol] <=> Glycerol [extracellular space]
   Genes: EFSG_RS13340 or EFSG_RS17965

72. Glycyl-L-glutamine transport via ABC system
   ATP [cytosol] + Glycyl-L-glutamine [extracellular space] + H2O [cytosol] => ADP [cytosol] + Glycyl-L-glutamine [cytosol] + H+ [cytosol] + phosphate [cytosol]
   Genes: (EFSG_RS15130 or EFSG_RS13495 or EFSG_RS13855) or (EFSG_RS13485 or EFSG_RS15120 or EFSG_RS13865) or (EFSG_RS13500 or EFSG_RS15125 or EFSG_RS13860) or (EFSG_RS15110 or EFSG_RS13480 or EFSG_RS13875)

73. Glycyl-L-glutamate transport via ABC system
   ATP [cytosol] + Glycyl-L-glutamate [extracellular space] + H2O [cytosol] => ADP [cytosol] + Glycyl-L-glutamate [cytosol] + H+ [cytosol] + phosphate [cytosol]
   Genes: (EFSG_RS15130 or EFSG_RS13495 or EFSG_RS13855) or (EFSG_RS15120 or EFSG_RS13485 or EFSG_RS13865) or (EFSG_RS13860 or EFSG_RS15125 or EFSG_RS13500) or (EFSG_RS13875 or EFSG_RS13480 or EFSG_RS15110)

74. Transport of Glycylleucine by the Apical Pept1 Amino Acid Transporters
   Glycylleucine [extracellular space] + H+ [extracellular space] => Glycylleucine [cytosol] + H+ [cytosol]
   Genes: (EFSG_RS13855 or EFSG_RS15130 or EFSG_RS13495) or (EFSG_RS13865 or EFSG_RS13485 or EFSG_RS15120) or (EFSG_RS13500 or EFSG_RS13860 or EFSG_RS15125) or (EFSG_RS15110 or EFSG_RS13480 or EFSG_RS13875)

75. Glycyl-L-methionine transport via ABC system
   ATP [cytosol] + Glycyl-L-methionine [extracellular space] + H2O [cytosol] => ADP [cytosol] + Glycyl-L-methionine [cytosol] + H+ [cytosol] + phosphate [cytosol]
   Genes: (EFSG_RS13855 or EFSG_RS13495 or EFSG_RS15130) or (EFSG_RS13865 or EFSG_RS13485 or EFSG_RS15120) or (EFSG_RS13860 or EFSG_RS15125 or EFSG_RS13500) or (EFSG_RS15110 or EFSG_RS13480 or EFSG_RS13875)

76. Glycyl-L-phenylalanine transport via ABC system
   ATP [cytosol] + Glycylphenylalanine [extracellular space] + H2O [cytosol] => ADP [cytosol] + Glycylphenylalanine [cytosol] + H+ [cytosol] + phosphate [cytosol]
   Genes: (EFSG_RS15130 or EFSG_RS13495 or EFSG_RS13855) or (EFSG_RS13865 or EFSG_RS15120 or EFSG_RS13485) or (EFSG_RS15125 or EFSG_RS13860 or EFSG_RS13500) or (EFSG_RS13480 or EFSG_RS15110 or EFSG_RS13875)

77. Glycyl-L-proline transport via ABC system
   ATP [cytosol] + Glycylproline [extracellular space] + H2O [cytosol] => ADP [cytosol] + Glycylproline [cytosol] + H+ [cytosol] + phosphate [cytosol]
   Genes: (EFSG_RS15130 or EFSG_RS13495 or EFSG_RS13855) or (EFSG_RS15120 or EFSG_RS13485 or EFSG_RS13865) or (EFSG_RS15125 or EFSG_RS13860 or EFSG_RS13500) or (EFSG_RS15110 or EFSG_RS13480 or EFSG_RS13875)

78. Glycyl-L-tyrosine transport via ABC system
   ATP [cytosol] + Glycyl-L-tyrosine [extracellular space] + H2O [cytosol] => ADP [cytosol] + Glycyl-L-tyrosine [cytosol] + H+ [cytosol] + phosphate [cytosol]
   Genes: (EFSG_RS13855 or EFSG_RS15130 or EFSG_RS13495) or (EFSG_RS13865 or EFSG_RS13485 or EFSG_RS15120) or (EFSG_RS13860 or EFSG_RS15125 or EFSG_RS13500) or (EFSG_RS13875 or EFSG_RS13480 or EFSG_RS15110)

79. Glycine Reversible Transport via Proton Symport
   Glycine [extracellular space] + H+ [extracellular space] <=> Glycine [cytosol] + H+ [cytosol]
   Genes: 565659.3.1138_7.peg or 565659.3.1588_7.peg

80. H2O Transport via Diffusion
   H2O [extracellular space] <=> H2O [cytosol]

81. Heme transport via ABC system, EC 3.6.3.41
   ATP [cytosol] + H2O [cytosol] + Protoheme [extracellular space] => ADP [cytosol] + H+ [cytosol] + Protoheme [cytosol] + phosphate [cytosol]

82. Mercury (Hg+2) ABC transporter
   ATP [cytosol] + H2O [cytosol] + Hg2+ [cytosol] => ADP [cytosol] + H+ [cytosol] + Hg2+ [extracellular space] + phosphate [cytosol]
   Genes: EFSG_RS11460 or EFSG_RS08290 or EFSG_RS16590 or EFSG_RS08285 or EFSG_RS08260

83. Transport of L-Histidine by Y+ Transporter
   L-histidine [cytosol] <=> L-histidine [extracellular space]
   Genes: 565659.3.29_16.peg

84. Hypoxanthine Transport
   Hypoxanthine [extracellular space] <=> Hypoxanthine [cytosol]
   Genes: EFSG_RS17920 or EFSG_RS16620

85. L-isoleucine reversible transport via proton symport
   H+ [extracellular space] + L-isoleucine [extracellular space] <=> H+ [cytosol] + L-isoleucine [cytosol]
   Genes: EFSG_RS08010 or EFSG_RS13180

86. Transport of L-Isoleucine  via Sodium Symport
   L-isoleucine [extracellular space] + Sodium [extracellular space] => L-isoleucine [cytosol] + Sodium [cytosol]
   Genes: 565659.3.1590_27.peg

87. Lactulose transport via proton symport
   H+ [extracellular space] + Lactulose [extracellular space] <=> H+ [cytosol] + Lactulose [cytosol]

88. Lactose transport via PEP:Pyr PTS, EC 2.8.3.1
   Lactose [extracellular space] + Phosphoenolpyruvate [cytosol] => Lactose 6-phosphate [cytosol] + Pyruvate [cytosol]
   Genes: (EFSG_RS19295 or EFSG_RS13385) or (EFSG_RS13390 or EFSG_RS19290) or (EFSG_RS13385 or EFSG_RS19295)

89. lactose transport via ABC system (import)
   ATP [cytosol] + H2O [cytosol] + Lactose [extracellular space] => ADP [cytosol] + H+ [cytosol] + Lactose [cytosol] + phosphate [cytosol]
   Genes: EFSG_RS06330 and EFSG_RS11730 and unknown gene

90. L-leucine reversible transport via proton symport
   H+ [extracellular space] + L-leucine [extracellular space] <=> H+ [cytosol] + L-leucine [cytosol]
   Genes: EFSG_RS13180 or EFSG_RS08010

91. Transport of L-Leucine via Sodium Symport
   L-leucine [extracellular space] + Sodium [extracellular space] => L-leucine [cytosol] + Sodium [cytosol]
   Genes: 565659.3.1590_27.peg

92. L-lysine reversible transport via proton symport
   H+ [extracellular space] + L-lysine [extracellular space] <=> H+ [cytosol] + L-lysine [cytosol]
   Genes: 565659.3.1586_27.peg or 565659.3.1587_28.peg

93. L-Lactate Reversible Transport via Proton Symport
   H+ [extracellular space] + L-lactate [extracellular space] <=> H+ [cytosol] + L-lactate [cytosol]

94. maltohexaose transport via ABC system
   ATP [cytosol] + H2O [cytosol] + Maltohexaose [extracellular space] => ADP [cytosol] + H+ [cytosol] + Maltohexaose [cytosol] + phosphate [cytosol]
   Genes: (EFSG_RS10560 or EFSG_RS17125) or (EFSG_RS10565 or EFSG_RS14815) or EFSG_RS10555

95. Maltotriose transport via ABC system, EC 3.6.3
   ATP [cytosol] + H2O [cytosol] + maltotriose [extracellular space] => ADP [cytosol] + H+ [cytosol] + maltotriose [cytosol] + phosphate [cytosol]
   Genes: unknown gene and EFSG_RS10555 and (EFSG_RS14815 or EFSG_RS10565) and (EFSG_RS17125 or EFSG_RS10560)

96. maltose transport via ABC system, EC 3.6.3.19
   ATP [cytosol] + H2O [cytosol] + Maltose [extracellular space] => ADP [cytosol] + H+ [cytosol] + Maltose [cytosol] + phosphate [cytosol]
   Genes: (EFSG_RS18555 and EFSG_RS18545 and EFSG_RS18550) or EFSG_RS15190 or (unknown gene and EFSG_RS11730 and EFSG_RS06330) or (EFSG_RS10555 and (EFSG_RS14815 or EFSG_RS10565) and (EFSG_RS17125 or EFSG_RS10560))

97. maltose transport via PEP:Pyr PTS
   Maltose [extracellular space] + Phosphoenolpyruvate [cytosol] => Maltose 6-phosphate [cytosol] + Pyruvate [cytosol]
   Genes: (EFSG_RS12545 or EFSG_RS18155 or EFSG_RS19495) and unknown gene and (EFSG_RS19495 or EFSG_RS18155 or EFSG_RS12545) and EFSG_RS16450

98. mannotriose transport via ABC transporter
   ATP [cytosol] + H2O [cytosol] + mannotriose (beta-1,4) [extracellular space] => ADP [cytosol] + H+ [cytosol] + mannotriose (beta-1,4) [cytosol] + phosphate [cytosol]

99. mannose transport via ABC transporter
   ATP [cytosol] + H2O [cytosol] + D-Mannose [extracellular space] => ADP [cytosol] + H+ [cytosol] + D-Mannose [cytosol] + phosphate [cytosol]

100. D-mannose transport via PEP:Pyr PTS
   D-Mannose [extracellular space] + Phosphoenolpyruvate [cytosol] => D-Mannose 6-phosphate [cytosol] + Pyruvate [cytosol]
   Genes: (EFSG_RS10940 or EFSG_RS15865 or EFSG_RS15250) or ((EFSG_RS15235 or EFSG_RS12405 or EFSG_RS15855 or EFSG_RS10955) and unknown gene and (EFSG_RS10950 or EFSG_RS15240 or EFSG_RS17290 or EFSG_RS0105665 or EFSG_RS15855 or EFSG_RS15850 or EFSG_RS12405) and EFSG_RS16450 and (EFSG_RS15860 or EFSG_RS15245 or EFSG_RS10945 or EFSG_RS12405))

101. L-methionyl-L-alanine transport via ABC system
   ATP [cytosol] + H2O [cytosol] + L-methionyl-L-alanine [extracellular space] => ADP [cytosol] + H+ [cytosol] + L-methionyl-L-alanine [cytosol] + phosphate [cytosol]
   Genes: (EFSG_RS13855 or EFSG_RS15130 or EFSG_RS13495) or (EFSG_RS13865 or EFSG_RS13485 or EFSG_RS15120) or (EFSG_RS13860 or EFSG_RS15125 or EFSG_RS13500) or (EFSG_RS15110 or EFSG_RS13480 or EFSG_RS13875)

102. D-methionine transport via ABC system
   ATP [cytosol] + H2O [cytosol] + D-Methionine [extracellular space] => ADP [cytosol] + H+ [cytosol] + D-Methionine [cytosol] + phosphate [cytosol]
   Genes: unknown gene and (EFSG_RS06565 or EFSG_RS06885) and (WP_002308336.1 or EFSG_RS06890 or EFSG_RS06570 or WP_002308245.1)

103. L-methionine S-oxide transport via ABC system
   ATP [cytosol] + H2O [cytosol] + L-Methionine Sulfoxide [extracellular space] => ADP [cytosol] + H+ [cytosol] + L-Methionine Sulfoxide [cytosol] + phosphate [cytosol]
   Genes: (WP_002308336.1 or EFSG_RS06890 or EFSG_RS06570 or WP_002308245.1) and unknown gene and (EFSG_RS06885 or EFSG_RS06565)

104. L-methionine R-oxide transport via ABC system
   ATP [cytosol] + H2O [cytosol] + L-methionine-R-sulfoxide [extracellular space] => ADP [cytosol] + H+ [cytosol] + L-methionine-R-sulfoxide [cytosol] + phosphate [cytosol]
   Genes: (EFSG_RS06885 or EFSG_RS06565) and unknown gene and (EFSG_RS06570 or WP_002308245.1 or EFSG_RS06890 or WP_002308336.1)

105. L-methionine transport via ABC system
   ATP [cytosol] + H2O [cytosol] + L-methionine [extracellular space] => ADP [cytosol] + H+ [cytosol] + L-methionine [cytosol] + phosphate [cytosol]
   Genes: 565659.3.1132_23.peg or 565659.3.1133_24.peg or 565659.3.1134_25.peg or 565659.3.2274_23.peg or 565659.3.798_23.peg or 565659.3.799_24.peg or 565659.3.800_25.peg

106. Menaquinone Secretion/ Uptake (Menaquinone 8)
   Menaquinone 8 [cytosol] <=> Menaquinone 8 [extracellular space]

107. mannitol transport via PEP:Pyr PTS
   D-Mannitol [extracellular space] + Phosphoenolpyruvate [cytosol] => D-Mannitol 1-phosphate [cytosol] + Pyruvate [cytosol]
   Genes: unknown gene and (EFSG_RS14945 or EFSG_RS17665 or EFSG_RS17860 or EFSG_RS18870 or EFSG_RS14965) and EFSG_RS16450 and (EFSG_RS14935 or EFSG_RS14960) and (EFSG_RS14935 or EFSG_RS14960)

108. manganese transport via ABC system, EC 3.6.3.35
   ATP [cytosol] + H2O [cytosol] + Mn2+ [extracellular space] => ADP [cytosol] + H+ [cytosol] + Mn2+ [cytosol] + phosphate [cytosol]
   Genes: EFSG_RS06185 and EFSG_RS06180 and unknown gene and EFSG_RS06175

109. manganese transport in via proton symport
   H+ [extracellular space] + Mn2+ [extracellular space] => H+ [cytosol] + Mn2+ [cytosol]
   Genes: EFSG_RS19555 or EFSG_RS07930

110. Menaquinone 7 secretion
   Menaquinone 7 [cytosol] => Menaquinone 7 [extracellular space]

111. Nicotinic acid transport in via ABC transporter
   ATP [cytosol] + H2O [cytosol] + Nicotinate [extracellular space] => ADP [cytosol] + H+ [cytosol] + Nicotinate [cytosol] + phosphate [cytosol]
   Genes: 565659.3.1667.peg

112. Sodium Proton Antiporter (H:Na Is 1:1)
   H+ [extracellular space] + Sodium [cytosol] <=> H+ [cytosol] + Sodium [extracellular space]
   Genes: (EFSG_RS12065 or EFSG_RS10475) or ((EFSG_RS10475 or EFSG_RS12065) and (WP_002310724.1 or WP_002293789.1))

113. Transport of Ammonium ion, EC 3.2.1.18
   Ammonium [extracellular space] <=> Ammonium [cytosol]

114. O2 transport in via diffusion
   O2 [extracellular space] => O2 [cytosol]

115. Lead (Pb+2) ABC transporter
   ATP [cytosol] + H2O [cytosol] + Lead [cytosol] => ADP [cytosol] + H+ [cytosol] + Lead [extracellular space] + phosphate [cytosol]
   Genes: EFSG_RS08260 or EFSG_RS08285 or EFSG_RS16590 or EFSG_RS11460 or EFSG_RS08290

116. phosphate transport via ABC system, EC 3.6.3.27
   ATP [cytosol] + H2O [cytosol] + phosphate [extracellular space] => ADP [cytosol] + H+ [cytosol] + 2 phosphate [cytosol]
   Genes: (EFSG_RS07790 or EFSG_RS08325) and EFSG_RS07795 and EFSG_RS07800 and (EFSG_RS07810 or EFSG_RS07805)

117. Pantothenate transport via ECF transporter
   ATP [cytosol] + H2O [cytosol] + (R)-Pantothenate [extracellular space] => ADP [cytosol] + H+ [cytosol] + phosphate [cytosol] + (R)-Pantothenate [cytosol]
   Genes: 565659.3.1183.peg or 565659.3.731.peg

118. L-proline transport via ABC system
   ATP [cytosol] + H2O [cytosol] + L-proline [extracellular space] => ADP [cytosol] + H+ [cytosol] + phosphate [cytosol] + L-proline [cytosol]
   Genes: EFSG_RS11860 or EFSG_RS11865

119. Putrescine-ABC transport, EC 3.6.3.31
   ATP [cytosol] + H2O [cytosol] + Putrescine [extracellular space] => ADP [cytosol] + H+ [cytosol] + phosphate [cytosol] + Putrescine [cytosol]
   Genes: unknown gene and EFSG_RS07170 and unknown gene and EFSG_RS07165 and EFSG_RS07160 and EFSG_RS07175 and unknown gene

120. Pyridoxine transport via ECF transporter
   ATP [cytosol] + H2O [cytosol] + Pyridoxine [extracellular space] => ADP [cytosol] + H+ [cytosol] + phosphate [cytosol] + Pyridoxine [cytosol]
   Genes: 565659.3.661_18.peg

121. Ubiquinone-8 uptake via ABC transporter
   ATP [cytosol] + H2O [cytosol] + Ubiquinone-8 [extracellular space] => ADP [cytosol] + H+ [cytosol] + phosphate [cytosol] + Ubiquinone-8 [cytosol]

122. riboflavin transport in via proton symport reversible
   H+ [extracellular space] + Riboflavin [extracellular space] <=> H+ [cytosol] + Riboflavin [cytosol]
   Genes: EFSG_RS12165

123. salicin transport via PEP:Pyr PTS
   Phosphoenolpyruvate [cytosol] + Salicin [extracellular space] => Pyruvate [cytosol] + Salicin 6-phosphate [cytosol]
   Genes: (EFSG_RS06720 or EFSG_RS07955) and unknown gene and (EFSG_RS06720 or EFSG_RS07955) and (EFSG_RS07955 or EFSG_RS06720) and EFSG_RS16450

124. D sorbitol transport via PEPPyr PTS
   Phosphoenolpyruvate [cytosol] + D-glucitol [extracellular space] => Pyruvate [cytosol] + D-Sorbitol 6-phosphate [cytosol]
   Genes: EFSG_RS14885 and unknown genes and EFSG_RS16450

125. L-serine reversible transport via proton symport
   H+ [extracellular space] + L-serine [extracellular space] <=> H+ [cytosol] + L-serine [cytosol]
   Genes: EFSG_RS13170

126. Siroheme transport via ABC system
   ATP [cytosol] + H2O [cytosol] + Siroheme [extracellular space] => ADP [cytosol] + H+ [cytosol] + phosphate [cytosol] + Siroheme [cytosol]

127. sulfate transport in via proton symport
   H+ [extracellular space] + sulfate [extracellular space] <=> H+ [cytosol] + sulfate [cytosol]
   Genes: EFSG_RS15820

128. spermidine transport via ABC system, EC 3.6.3.31
   ATP [cytosol] + H2O [cytosol] + Spermidine [extracellular space] => ADP [cytosol] + H+ [cytosol] + phosphate [cytosol] + Spermidine [cytosol]
   Genes: unknown gene and EFSG_RS07175 and EFSG_RS07170 and unknown gene and EFSG_RS07160 and EFSG_RS07165 and unknown gene

129. stachyose transport via ABC system (import)
   ATP [cytosol] + H2O [cytosol] + Stachyose [extracellular space] => ADP [cytosol] + H+ [cytosol] + phosphate [cytosol] + Stachyose [cytosol]

130. succinate transport via proton symport
   H+ [extracellular space] + Succinate [extracellular space] <=> H+ [cytosol] + Succinate [cytosol]

131. sucrose transport via PEP:Pyr PTS, EC 2.7.1.69
   Phosphoenolpyruvate [cytosol] + Sucrose [extracellular space] => Pyruvate [cytosol] + Sucrose 6-phosphate [cytosol]
   Genes: EFSG_RS16450 and (EFSG_RS19325 or EFSG_RS06950 or EFSG_RS17615) and (EFSG_RS19325 or EFSG_RS17615 or EFSG_RS06950) and unknown gene

132. thiamine transport via ABC system
   ATP [cytosol] + H2O [cytosol] + Thiamin [extracellular space] => ADP [cytosol] + H+ [cytosol] + phosphate [cytosol] + Thiamin [cytosol]
   Genes: 565659.3.929_25.peg or 565659.3.930_23.peg or 565659.3.931_24.peg

133. L-threonine reversible transport via proton symport
   H+ [extracellular space] + L-threonine [extracellular space] <=> H+ [cytosol] + L-threonine [cytosol]

134. trehalose transport via PEP:Pyr PTS, EC 2.7.1.69
   Phosphoenolpyruvate [cytosol] + Trehalose [extracellular space] => Pyruvate [cytosol] + alpha,alpha-Trehalose 6-phosphate [cytosol]
   Genes: unknown gene and EFSG_RS13255 and EFSG_RS16450 and EFSG_RS13255

135. L-tryptophan reversible transport via proton symport
   H+ [extracellular space] + L-tryptophan [extracellular space] <=> H+ [cytosol] + L-tryptophan [cytosol]

136. Tyramine transport in via proton symport reversible
   H+ [extracellular space] + Tyramine [extracellular space] <=> H+ [cytosol] + Tyramine [cytosol]

137. L-tyrosine reversible transport via proton symport
   H+ [extracellular space] + L-tyrosine [extracellular space] <=> H+ [cytosol] + L-tyrosine [cytosol]
   Genes: 565659.3.2421.peg

138. uracil transport in via proton symport
   H+ [extracellular space] + uracil [extracellular space] => H+ [cytosol] + uracil [cytosol]
   Genes: EFSG_RS10990

139. L-valine reversible transport via proton symport
   H+ [extracellular space] + L-valine [extracellular space] <=> H+ [cytosol] + L-valine [cytosol]
   Genes: EFSG_RS08010 or EFSG_RS13180

140. L-Valine Transport in via Sodium Symport
   Sodium [extracellular space] + L-valine [extracellular space] => Sodium [cytosol] + L-valine [cytosol]
   Genes: 565659.3.1590_27.peg

141. xanthine transport in via proton symport
   H+ [extracellular space] + Xanthine [extracellular space] => H+ [cytosol] + Xanthine [cytosol]
   Genes: 565659.3.900.peg

142. D-Xylose Reversible Transport
   aldehydo-D-xylose [extracellular space] <=> aldehydo-D-xylose [cytosol]
   Genes: EFSG_RS14840

143. Major Facilitator(MFS) TCDB:2.A.1.14.6
   Chloride [extracellular space] <=> Chloride [cytosol]
   Genes: EFSG_RS08180

144. 7-Aminoclonazepam transport, reversible, hypothetical reaction
   7-Aminoclonazepam [extracellular space] <=> 7-Aminoclonazepam [cytosol]

145. 7-Amino Nitrozepam transport, reversible, hypothetical reaction
   7-Amino Nitrozepam [extracellular space] <=> 7-Amino Nitrozepam [cytosol]

146. Chloramphenicol transport, reversible, hypothetical reaction
   Chloramphenicol [extracellular space] <=> Chloramphenicol [cytosol]

147. Clonazepam transport, reversible, hypothetical reaction
   Clonazepam [extracellular space] <=> Clonazepam [cytosol]

148. Nitrosochloramphenicol transport, reversible, hypothetical reaction
   Nitrosochloramphenicol [extracellular space] <=> Nitrosochloramphenicol [cytosol]

149. Nitrazepam transport, reversible, hypothetical reaction
   Nitrazepam, Benzalin, Neozepam [extracellular space] <=> Nitrazepam, Benzalin, Neozepam [cytosol]

150. Copper transport via ABC system, EC 3.6.3.4
   ATP [cytosol] + Cu2+ [extracellular space] + H2O [cytosol] => ADP [cytosol] + Cu2+ [cytosol] + H+ [cytosol] + phosphate [cytosol]
   Genes: EFSG_RS08290 or EFSG_RS11460 or EFSG_RS16590 or EFSG_RS08285 or WP_025476893.1 or EFSG_RS08260

151. Copper export via ATPase, EC 3.6.3, 3.6.3.4
   ATP [cytosol] + Cu2+ [cytosol] + H2O [cytosol] => ADP [cytosol] + Cu2+ [extracellular space] + H+ [cytosol] + phosphate [cytosol]
   Genes: EFSG_RS11460 or EFSG_RS08290 or EFSG_RS16590 or EFSG_RS08285 or WP_025476893.1 or EFSG_RS08260

152. Folate Transport by ABCa11
   ATP [cytosol] + Folate [cytosol] + H2O [cytosol] => ADP [cytosol] + Folate [extracellular space] + H+ [cytosol] + phosphate [cytosol]
   Genes: 565659.3.1364_26.peg or 565659.3.1365_27.peg or 565659.3.1366_27.peg or 565659.3.1670_25.peg or 565659.3.961_25.peg

153. Folate Transport via Proton Symport
   Folate [extracellular space] + H+ [extracellular space] <=> Folate [cytosol] + H+ [cytosol]

154. magnesium transport via ABC system, EC 3.6.3.2
   ATP [cytosol] + H2O [cytosol] + magnesium [extracellular space] => ADP [cytosol] + H+ [cytosol] + magnesium [cytosol] + phosphate [cytosol]

155. magnesium transport in/out via permease (no H+)
   magnesium [cytosol] <=> magnesium [extracellular space]
   Genes: (WP_002310921.1 or WP_002310271.1 or WP_002309985.1 or WP_002309720.1) or (EFSG_RS15935 or EFSG_RS19240)

156. D-ribose transport out via ABC system
   ATP [cytosol] + H2O [cytosol] + D-ribose [cytosol] => ADP [cytosol] + H+ [cytosol] + phosphate [cytosol] + D-ribose [extracellular space]
   Genes: unknown genes and EFSG_RS18320 and unknown gene

157. D-ribose transport via ABC system, EC 3.6.3.17
   ATP [cytosol] + H2O [cytosol] + D-ribose [extracellular space] => ADP [cytosol] + H+ [cytosol] + phosphate [cytosol] + D-ribose [cytosol]
   Genes: unknown genes and EFSG_RS18320

Genes: EFSG_RS16450, EFSG_RS17075, EFSG_RS13855, EFSG_RS13495, EFSG_RS15130, EFSG_RS13865, EFSG_RS13485, EFSG_RS15120, EFSG_RS13860, EFSG_RS15125, EFSG_RS13500, EFSG_RS13875, EFSG_RS15110, EFSG_RS13480, 565659.3.1138.peg, 565659.3.1588.peg, EFSG_RS07955, EFSG_RS06720, EFSG_RS18550, EFSG_RS18555, EFSG_RS18545, EFSG_RS15190, EFSG_RS11610, EFSG_RS17115, EFSG_RS17110, EFSG_RS11605, EFSG_RS11600, EFSG_RS17105, EFSG_RS14840, EFSG_RS14660, EFSG_RS14655, 565659.3.1616_16.peg, EFSG_RS08285, EFSG_RS16590, EFSG_RS11460, EFSG_RS08290, EFSG_RS08260, EFSG_RS16315, EFSG_RS18505, EFSG_RS17725, EFSG_RS16065, EFSG_RS12340, EFSG_RS18515, EFSG_RS06830, EFSG_RS12705, EFSG_RS17710, EFSG_RS12575, EFSG_RS06735, EFSG_RS17730, EFSG_RS16070, EFSG_RS14710, EFSG_RS08525, EFSG_RS14730, EFSG_RS16060, EFSG_RS07745, EFSG_RS18495, EFSG_RS17720, EFSG_RS12980, EFSG_RS12985, EFSG_RS12990, EFSG_RS12975, EFSG_RS14995, WP_002308997.1, WP_002309881.1, EFSG_RS15935, EFSG_RS19240, WP_025476893.1, EFSG_RS13170, 565659.3.2421.peg, 565659.3.2422.peg, EFSG_RS18320, EFSG_RS14640, WP_002310028.1, EFSG_RS13435, EFSG_RS13425, EFSG_RS13420, 565659.3.1364_26.peg, 565659.3.1365_27.peg, 565659.3.1366_27.peg, 565659.3.1670_25.peg, 565659.3.961_25.peg, EFSG_RS13295, EFSG_RS14595, EFSG_RS09595, EFSG_RS14590, EFSG_RS14580, EFSG_RS14585, EFSG_RS12370, EFSG_RS12375, EFSG_RS12380, EFSG_RS19495, EFSG_RS18155, EFSG_RS12545, EFSG_RS11305, EFSG_RS12685, EFSG_RS10425, EFSG_RS11860, EFSG_RS11865, EFSG_RS13340, EFSG_RS17965, 565659.3.1138_7.peg, 565659.3.1588_7.peg, 565659.3.29_16.peg, EFSG_RS17920, EFSG_RS16620, EFSG_RS08010, EFSG_RS13180, 565659.3.1590_27.peg, EFSG_RS07485, EFSG_RS16295, EFSG_RS19295, EFSG_RS13385, EFSG_RS13390, EFSG_RS19290, EFSG_RS06330, EFSG_RS11730, 565659.3.1586_27.peg, 565659.3.1587_28.peg, EFSG_RS10560, EFSG_RS17125, EFSG_RS10565, EFSG_RS14815, EFSG_RS10555, EFSG_RS10940, EFSG_RS15865, EFSG_RS15250, EFSG_RS15235, EFSG_RS12405, EFSG_RS15855, EFSG_RS10955, EFSG_RS10950, EFSG_RS15240, EFSG_RS17290, EFSG_RS0105665, EFSG_RS15850, EFSG_RS15860, EFSG_RS15245, EFSG_RS10945, EFSG_RS06565, EFSG_RS06885, WP_002308336.1, EFSG_RS06890, EFSG_RS06570, WP_002308245.1, 565659.3.1132_23.peg, 565659.3.1133_24.peg, 565659.3.1134_25.peg, 565659.3.2274_23.peg, 565659.3.798_23.peg, 565659.3.799_24.peg, 565659.3.800_25.peg, WP_002310921.1, WP_002310271.1, WP_002309985.1, WP_002309720.1, EFSG_RS14945, EFSG_RS17665, EFSG_RS17860, EFSG_RS18870, EFSG_RS14965, EFSG_RS14935, EFSG_RS14960, EFSG_RS06185, EFSG_RS06180, EFSG_RS06175, EFSG_RS19555, EFSG_RS07930, 565659.3.1667.peg, EFSG_RS12065, EFSG_RS10475, WP_002310724.1, WP_002293789.1, EFSG_RS07790, EFSG_RS08325, EFSG_RS07795, EFSG_RS07800, EFSG_RS07810, EFSG_RS07805, 565659.3.1183.peg, 565659.3.731.peg, EFSG_RS07170, EFSG_RS07165, EFSG_RS07160, EFSG_RS07175, 565659.3.661_18.peg, EFSG_RS12165, EFSG_RS14885, EFSG_RS15820, EFSG_RS19325, EFSG_RS06950, EFSG_RS17615, 565659.3.929_25.peg, 565659.3.930_23.peg, 565659.3.931_24.peg, EFSG_RS13255, EFSG_RS10990, 565659.3.900.peg, EFSG_RS16880, EFSG_RS16890, EFSG_RS16885, 565659.3.1148.peg, 565659.3.784.peg, 565659.3.991.peg, EFSG_RS08180